Organism: Bos taurus
Category: Metabolic
Propagated by homology from PW038600

## Summary
A triglyceride (TG, triacylglycerol, TAG, or triacylglyceride) is an ester derived from glycerol and three fatty acids. Triglycerides are the main constituents of body fat in humans and other animals, as well as vegetable fat. They are also present in the blood to enable the bidirectional transference of adipose fat and blood glucose from the liver, and are a major component of human skin oils. (Wikipedia) De novo biosynthesis of triglycerides is also known as the phosphatidic acid pathway, and it is mainly associated with the liver and adipose tissue. All membrane-localized enzymes are coloured dark green in the image. First, dihydroxyacetone phosphate (or glycerone phosphate) from glycolysis is used by the cytosolic enzyme glycerol-3-phosphate dehydrogenase [NAD(+)] to synthesize sn-glycerol 3-phosphate. Second, the mitochondrial outer membrane enzyme glycerol-3-phosphate acyltransferase esterifies an acyl-group to the sn-1 position of sn-glycerol 3-phosphate to form 1-acyl-sn-glycerol 3-phosphate (lysophosphatidic acid or LPA). The next three steps are localized to the endoplasmic reticulum membrane. The enzyme 1-acyl-sn-glycerol-3-phosphate acyltransferase converts LPA into phosphatidic acid (1,2-diacyl-sn-glycerol 3-phosphate) by esterifying an acyl-group to the sn-2 position of the glycerol backbone. Next, magnesium-dependent phosphatidate phosphatase catalyzes the conversion of phosphatidic acid into diacylglycerol. Last, the enzyme diacylglycerol O-acyltransferase synthesizes triacylglycerol from diacylglycerol and a fatty acyl-CoA.

## Proteins
Glycerol-3-phosphate dehydrogenase [NAD(+)], cytoplasmic (GPD1, Q5EA88)

## Metabolites
Coenzyme A; DG(8:0/i-18:0/0:0); Dihydroxyacetone phosphate; Glycerol 3-phosphate; Heptadecanoyl-CoA; Hydrogen Ion; Isooctadecanoyl-CoA; LysoPA(8:0/0:0); NAD; NADH; Octanoyl-CoA; PA(8:0/i-18:0); Phosphate; TG(8:0/i-18:0/17:0); Water

## Reactions among these elements
1. Dihydroxyacetone phosphate + NADH => Glycerol 3-phosphate + NAD; catalysed by Glycerol-3-phosphate dehydrogenase [NAD(+)], cytoplasmic (GPD1)
2. Octanoyl-CoA + Glycerol 3-phosphate => Coenzyme A + LysoPA(8:0/0:0); catalysed by Glycerol-3-phosphate acyltransferase (GNPAT)
3. LysoPA(8:0/0:0) + Isooctadecanoyl-CoA => Coenzyme A + PA(8:0/i-18:0); catalysed by 1-Acyl-sn-glycerol-3-phosphate acyltransferase (AGPAT1)
4. PA(8:0/i-18:0) + Water => DG(8:0/i-18:0/0:0) + Phosphate; catalysed by Phosphatidate phosphatase
5. DG(8:0/i-18:0/0:0) + Heptadecanoyl-CoA => TG(8:0/i-18:0/17:0) + Coenzyme A; catalysed by Diacylglycerol O-acyltransferase

Pathway: De Novo Triacylglycerol Biosynthesis TG(8:0/i-18:0/17:0) (PW163968)